Transport reactions in Homo sapiens (part 20 of 21)
Subsystem of blankName (saracardoso/Metabolic_Models), a genome-scale metabolic model of Homo sapiens. It holds 4034 reactions and 586 genes.

- 3-Hydroxyphenylpropionic Acid (3-Hppa) [cytosol] → 3-Hydroxyphenylpropionic Acid (3-Hppa) [extracellular]. 3-Hydroxyphenylpropionic Acid Secretion, no gene assigned. PMID 12904817, 12663291. Closed in the default model.
- normetanephrine [extracellular] → normetanephrine [cytosol]. Transport of L-Normetanephrine, no gene assigned. PMID 24870542. Closed in the default model.
- 2 ATP [cytosol] + 2 H2O [cytosol] + 3 normetanephrine [cytosol] → 2 ADP [cytosol] + 2 H+ [cytosol] + 2 Pi [cytosol] + 3 normetanephrine [extracellular]. L-Normetanephrine Seceretion via Secretory Vesicle (ATP Driven), no gene assigned. PMID 21749716.
- H+ [extracellular] + N-acetylneuraminate [extracellular] → H+ [cytosol] + N-acetylneuraminate [cytosol]. N-Acetylneuraminate Proton Symport (EC 3.1.4.12), no gene assigned. PMID 21749716. Closed in the default model.
- N-acetylneuraminate [cytosol] → N-acetylneuraminate [extracellular]. N-Acetylneuraminate Export, no gene assigned. PMID 25901891.
- PI pool [cytosol] → PI pool [extracellular]. Transport of 1-Phosphatidyl-1D-Myo-Inositol, no gene assigned. PMID 8145081. Closed in the default model.
- PI pool [extracellular] → PI pool [cytosol]. Transport of 1-Phosphatidyl-1D-Myo-Inositol, Vescicular (EC 3.6.3.44, 3.6.3.1), no gene assigned. PMID 10856719.
- 1-Palmitoylglycerophosphoinositol [cytosol] → 1-Palmitoylglycerophosphoinositol [extracellular]. Transport of 1-Palmitoylglycerophosphoinositol, no gene assigned. PMID 8145081. Closed in the default model.
- 1-Palmitoylglycerophosphoinositol [extracellular] → 1-Palmitoylglycerophosphoinositol [cytosol]. Transport of 1-Palmitoylglycerophosphoinositol, Vescicular, no gene assigned. PMID 10856719. Closed in the default model.
- 1-Arachidonoylglycerophosphoinositol [cytosol] → 1-Arachidonoylglycerophosphoinositol [extracellular]. Transport of 1-Arachidonoylglycerophosphoinositol, no gene assigned. PMID 8145081. Closed in the default model.
- 1-Arachidonoylglycerophosphoinositol [extracellular] → 1-Arachidonoylglycerophosphoinositol [cytosol]. Transport of 1-Arachidonoylglycerophosphoinositol, Vescicular, no gene assigned. PMID 10856719. Closed in the default model.
- 1-Stearoylglycerophosphoinositol [cytosol] → 1-Stearoylglycerophosphoinositol [extracellular]. Transport of 1-Stearoylglycerophosphoinositol, no gene assigned. PMID 8145081. Closed in the default model.
- 1-Stearoylglycerophosphoinositol [extracellular] → 1-Stearoylglycerophosphoinositol [cytosol]. Transport of 1-Stearoylglycerophosphoinositol, Vescicular, no gene assigned. PMID 10856719. Closed in the default model.
- ATP [cytosol] + H2O [cytosol] + 1-Docosahexenoylglycerophosphocholine (Delta 4, 7, 10, 13, 16, 19), Sn1-Lpc (22:6) [cytosol] → ADP [cytosol] + H+ [cytosol] + Pi [cytosol] + 1-Docosahexenoylglycerophosphocholine (Delta 4, 7, 10, 13, 16, 19), Sn1-Lpc (22:6) [extracellular]. Transport of 1-Docosahexenoylglycerophosphocholine (Delta 4, 7, 10, 13, 16, 19), Sn1-Lpc (22:6) (EC 3.6.3.44, 3.6.3.1), encoded by ABCB4 or ATP8B1 or ATP8B2 or ABCA1 or ATP10A. PMID 9070263, 11355874, 25947375. Closed in the default model.
- 1-Docosahexenoylglycerophosphocholine (Delta 4, 7, 10, 13, 16, 19), Sn1-Lpc (22:6) [extracellular] → 1-Docosahexenoylglycerophosphocholine (Delta 4, 7, 10, 13, 16, 19), Sn1-Lpc (22:6) [cytosol]. Transport of 1-Docosahexenoylglycerophosphocholine (Delta 4, 7, 10, 13, 16, 19), Sn1-Lpc (22:6), Vescicular (EC 3.6.3.44, 3.6.3.1), no gene assigned. PMID 10856719. Closed in the default model.
- ATP [cytosol] + H2O [cytosol] + 2-Linoleoylglycerophosphocholine [cytosol] → ADP [cytosol] + H+ [cytosol] + Pi [cytosol] + 2-Linoleoylglycerophosphocholine [extracellular]. Transport of 2-Linoleoylglycerophosphocholine (EC 3.6.3.44, 3.6.3.1), encoded by ABCB4 or ATP8B1 or ATP8B2 or ABCA1 or ATP10A. PMID 9070263, 11355874, 25947375. Closed in the default model.
- 2-Linoleoylglycerophosphocholine [extracellular] → 2-Linoleoylglycerophosphocholine [cytosol]. Transport of 2-Linoleoylglycerophosphocholine, Vescicular, no gene assigned. PMID 10856719. Closed in the default model.
- ATP [cytosol] + H2O [cytosol] + 2-Oleoylglycerophosphocholine [cytosol] → ADP [cytosol] + H+ [cytosol] + Pi [cytosol] + 2-Oleoylglycerophosphocholine [extracellular]. Transport of 2-Oleoylglycerophosphocholine (EC 3.6.3.44, 3.6.3.1), encoded by ABCB4 or ATP8B1 or ATP8B2 or ABCA1 or ATP10A. PMID 9070263, 11355874, 25947375. Closed in the default model.
- 2-Oleoylglycerophosphocholine [extracellular] → 2-Oleoylglycerophosphocholine [cytosol]. Transport of 2-Oleoylglycerophosphocholine, Vescicular, no gene assigned. PMID 10856719. Closed in the default model.
- ATP [cytosol] + H2O [cytosol] + 2-Stearoylglycerophosphocholine [cytosol] → ADP [cytosol] + H+ [cytosol] + Pi [cytosol] + 2-Stearoylglycerophosphocholine [extracellular]. Transport of 2-Stearoylglycerophosphocholine (EC 3.6.3.44, 3.6.3.1), encoded by ABCB4 or ATP8B1 or ATP8B2 or ABCA1 or ATP10A. PMID 9070263, 11355874, 25947375. Closed in the default model.
- 2-Stearoylglycerophosphocholine [extracellular] → 2-Stearoylglycerophosphocholine [cytosol]. Transport of 2-Stearoylglycerophosphocholine, Vescicular, no gene assigned. PMID 10856719. Closed in the default model.
- ATP [cytosol] + H2O [cytosol] + 1-Arachidonoyl-Glycero-3-Phosphocholine [cytosol] → ADP [cytosol] + H+ [cytosol] + Pi [cytosol] + 1-Arachidonoyl-Glycero-3-Phosphocholine [extracellular]. Transport of 1-Arachidonoyl-Glycero-3-Phosphocholine (EC 3.6.3.44, 3.6.3.1), encoded by ABCB4 or ATP8B1 or ATP8B2 or ABCA1 or ATP10A. PMID 9070263, 11355874, 25947375. Closed in the default model.
- 1-Arachidonoyl-Glycero-3-Phosphocholine [extracellular] → 1-Arachidonoyl-Glycero-3-Phosphocholine [cytosol]. Transport of 1-Arachidonoyl-Glycero-3-Phosphocholine, Vescicular, no gene assigned. PMID 10856719. Closed in the default model.
- ATP [cytosol] + H2O [cytosol] + 1-Docosahexaenoylglycerophosphocholine [cytosol] → ADP [cytosol] + H+ [cytosol] + Pi [cytosol] + 1-Docosahexaenoylglycerophosphocholine [extracellular]. Transport of 1-Docosahexaenoylglycerophosphocholine (EC 3.6.3.44, 3.6.3.1), encoded by ABCB4 or ATP8B1 or ATP8B2 or ABCA1 or ATP10A. PMID 9070263, 11355874, 25947375. Closed in the default model.
- 1-Docosahexaenoylglycerophosphocholine [extracellular] → 1-Docosahexaenoylglycerophosphocholine [cytosol]. Transport of 1-Docosahexaenoylglycerophosphocholine, Vescicular, no gene assigned. PMID 10856719. Closed in the default model.
- ATP [cytosol] + H2O [cytosol] + 1-Eicosadienoylglycerophosphocholine (Delta 11,14) [cytosol] → ADP [cytosol] + H+ [cytosol] + Pi [cytosol] + 1-Eicosadienoylglycerophosphocholine (Delta 11,14) [extracellular]. Transport of 1-Eicosadienoylglycerophosphocholine (Delta 11, 14) (EC 3.6.3.44, 3.6.3.1), encoded by ABCB4 or ATP8B1 or ATP8B2 or ABCA1 or ATP10A. PMID 9070263, 11355874, 25947375. Closed in the default model.
- 1-Eicosadienoylglycerophosphocholine (Delta 11,14) [extracellular] → 1-Eicosadienoylglycerophosphocholine (Delta 11,14) [cytosol]. Transport of 1-Eicosadienoylglycerophosphocholine (Delta 11, 14), Vescicular, no gene assigned. PMID 10856719. Closed in the default model.
- ATP [cytosol] + H2O [cytosol] + 1-Eicosatrienoylglycerophosphocholine (Delta 11, 14, 17) [cytosol] → ADP [cytosol] + H+ [cytosol] + Pi [cytosol] + 1-Eicosatrienoylglycerophosphocholine (Delta 11, 14, 17) [extracellular]. Transport of 1-Eicosatrienoylglycerophosphocholine (Delta 11, 14, 17) (EC 3.6.3.44, 3.6.3.1), encoded by ABCB4 or ATP8B1 or ATP8B2 or ABCA1 or ATP10A. PMID 9070263, 11355874, 25947375. Closed in the default model.
- 1-Eicosatrienoylglycerophosphocholine (Delta 11, 14, 17) [extracellular] → 1-Eicosatrienoylglycerophosphocholine (Delta 11, 14, 17) [cytosol]. Transport of 1-Eicosatrienoylglycerophosphocholine (Delta 11, 14, 17), Vescicular, no gene assigned. PMID 10856719. Closed in the default model.
- ATP [cytosol] + H2O [cytosol] + 1-Heptadecanoylglycerophosphocholine [cytosol] → ADP [cytosol] + H+ [cytosol] + Pi [cytosol] + 1-Heptadecanoylglycerophosphocholine [extracellular]. Transport of 1-Heptadecanoylglycerophosphocholine (EC 3.6.3.44, 3.6.3.1), encoded by ABCB4 or ATP8B1 or ATP8B2 or ABCA1 or ATP10A. PMID 9070263, 11355874, 25947375. Closed in the default model.
- 1-Heptadecanoylglycerophosphocholine [extracellular] → 1-Heptadecanoylglycerophosphocholine [cytosol]. Transport of 1-Heptadecanoylglycerophosphocholine, Vescicular, no gene assigned. PMID 10856719. Closed in the default model.
- ATP [cytosol] + H2O [cytosol] + 1-Linoleoylglycerophosphocholine (Delta 9,12) [cytosol] → ADP [cytosol] + H+ [cytosol] + Pi [cytosol] + 1-Linoleoylglycerophosphocholine (Delta 9,12) [extracellular]. Transport of 1-Linoleoylglycerophosphocholine (Delta 9, 12) (EC 3.6.3.44, 3.6.3.1), encoded by ABCB4 or ATP8B1 or ATP8B2 or ABCA1 or ATP10A. PMID 9070263, 11355874, 25947375. Closed in the default model.
- 1-Linoleoylglycerophosphocholine (Delta 9,12) [extracellular] → 1-Linoleoylglycerophosphocholine (Delta 9,12) [cytosol]. Transport of 1-Linoleoylglycerophosphocholine (Delta 9, 12), Vescicular (EC 3.6.3.44, 3.6.3.1), no gene assigned. PMID 10856719. Closed in the default model.
- ATP [cytosol] + H2O [cytosol] + 1-Myristoylglycerophosphocholine [cytosol] → ADP [cytosol] + H+ [cytosol] + Pi [cytosol] + 1-Myristoylglycerophosphocholine [extracellular]. Transport of 1-Myristoylglycerophosphocholine (EC 3.6.3.44, 3.6.3.1), encoded by ABCB4 or ATP8B1 or ATP8B2 or ABCA1 or ATP10A. PMID 9070263, 11355874, 25947375. Closed in the default model.
- 1-Myristoylglycerophosphocholine [extracellular] → 1-Myristoylglycerophosphocholine [cytosol]. Transport of 1-Myristoylglycerophosphocholine, Vescicular, no gene assigned. PMID 10856719. Closed in the default model.
- ATP [cytosol] + H2O [cytosol] + 1-Pentadecanoylglycerophosphocholine, Sn1-Lpc (15:0) [cytosol] → ADP [cytosol] + H+ [cytosol] + Pi [cytosol] + 1-Pentadecanoylglycerophosphocholine, Sn1-Lpc (15:0) [extracellular]. Transport of 1-Pentadecanoylglycerophosphocholine, Sn1-Lpc (15:0) (EC 3.6.3.44, 3.6.3.1), encoded by ABCB4 or ATP8B1 or ATP8B2 or ABCA1 or ATP10A. PMID 9070263, 11355874, 25947375. Closed in the default model.
- 1-Pentadecanoylglycerophosphocholine, Sn1-Lpc (15:0) [extracellular] → 1-Pentadecanoylglycerophosphocholine, Sn1-Lpc (15:0) [cytosol]. Transport of 1-Pentadecanoylglycerophosphocholine, Sn1-Lpc (15:0), Vescicular, no gene assigned. PMID 10856719. Closed in the default model.
- ATP [cytosol] + H2O [cytosol] + 1-Octadeca-Trienoylglycerophosphocholine, Sn1-Lpc (18:3, Delta 9, 12, 15) [cytosol] → ADP [cytosol] + H+ [cytosol] + Pi [cytosol] + 1-Octadeca-Trienoylglycerophosphocholine, Sn1-Lpc (18:3, Delta 9, 12, 15) [extracellular]. Transport of 1-Octadeca-Trienoylglycerophosphocholine, Sn1-Lpc (18:3, Delta 9, 12, 15) (EC 3.6.3.44, 3.6.3.1), encoded by ABCB4 or ATP8B1 or ATP8B2 or ABCA1 or ATP10A. PMID 9070263, 11355874, 25947375. Closed in the default model.
- 1-Octadeca-Trienoylglycerophosphocholine, Sn1-Lpc (18:3, Delta 9, 12, 15) [extracellular] → 1-Octadeca-Trienoylglycerophosphocholine, Sn1-Lpc (18:3, Delta 9, 12, 15) [cytosol]. Transport of 1-Octadeca-Trienoylglycerophosphocholine, Sn1-Lpc (18:3, Delta 9, 12, 15), Vescicular, no gene assigned. PMID 10856719. Closed in the default model.
- ATP [cytosol] + H2O [cytosol] + 1-Octadeca-Trienoylglycerophosphocholine, Sn1-Lpc (18:3, Delta 6, 9, 12) [cytosol] → ADP [cytosol] + H+ [cytosol] + Pi [cytosol] + 1-Octadeca-Trienoylglycerophosphocholine, Sn1-Lpc (18:3, Delta 6, 9, 12) [extracellular]. Transport of 1-Octadeca-Trienoylglycerophosphocholine, Sn1-Lpc (18:3, Delta 6, 9, 12) (EC 3.6.3.44, 3.6.3.1), encoded by ABCB4 or ATP8B1 or ATP8B2 or ABCA1 or ATP10A. PMID 9070263, 11355874, 25947375. Closed in the default model.
- 1-Octadeca-Trienoylglycerophosphocholine, Sn1-Lpc (18:3, Delta 6, 9, 12) [extracellular] → 1-Octadeca-Trienoylglycerophosphocholine, Sn1-Lpc (18:3, Delta 6, 9, 12) [cytosol]. Transport of 1-Octadeca-Trienoylglycerophosphocholine, Sn1-Lpc (18:3, Delta 6, 9, 12), Vescicular, no gene assigned. PMID 10856719. Closed in the default model.
- ATP [cytosol] + H2O [cytosol] + 1-Nonadecanoylglycerophosphocholine, Sn1-Lpc (19:0) [cytosol] → ADP [cytosol] + H+ [cytosol] + Pi [cytosol] + 1-Nonadecanoylglycerophosphocholine, Sn1-Lpc (19:0) [extracellular]. Transport of 1-NoNADecanoylglycerophosphocholine, Sn1-Lpc (19:0) (EC 3.6.3.44, 3.6.3.1), encoded by ABCB4 or ATP8B1 or ATP8B2 or ABCA1 or ATP10A. PMID 9070263, 11355874, 25947375. Closed in the default model.
- 1-Nonadecanoylglycerophosphocholine, Sn1-Lpc (19:0) [extracellular] → 1-Nonadecanoylglycerophosphocholine, Sn1-Lpc (19:0) [cytosol]. Transport of 1-NoNADecanoylglycerophosphocholine, Sn1-Lpc (19:0), Vescicular (EC 3.6.3.44, 3.6.3.1), no gene assigned. PMID 10856719. Closed in the default model.
- ATP [cytosol] + H2O [cytosol] + 1-Eicosenoylglycerophosphocholine (Delta 11) ,Sn1-Lpc (20:1) [cytosol] → ADP [cytosol] + H+ [cytosol] + Pi [cytosol] + 1-Eicosenoylglycerophosphocholine (Delta 11) ,Sn1-Lpc (20:1) [extracellular]. Transport of 1-Eicosenoylglycerophosphocholine (Delta 11) , Sn1-Lpc (20:1) (EC 3.6.3.44, 3.6.3.1), encoded by ABCB4 or ATP8B1 or ATP8B2 or ABCA1 or ATP10A. PMID 9070263, 11355874, 25947375. Closed in the default model.
- 1-Eicosenoylglycerophosphocholine (Delta 11) ,Sn1-Lpc (20:1) [extracellular] → 1-Eicosenoylglycerophosphocholine (Delta 11) ,Sn1-Lpc (20:1) [cytosol]. Transport of 1-Eicosenoylglycerophosphocholine (Delta 11) , Sn1-Lpc (20:1), Vescicular (EC 3.6.3.44, 3.6.3.1), no gene assigned. PMID 10856719. Closed in the default model.
- ATP [cytosol] + H2O [cytosol] + 1-Dihomo-Linolenoylglycerophosphocholine (20:3, Delta 8, 11, 14), Lysopc A C20:3 [cytosol] → ADP [cytosol] + H+ [cytosol] + Pi [cytosol] + 1-Dihomo-Linolenoylglycerophosphocholine (20:3, Delta 8, 11, 14), Lysopc A C20:3 [extracellular]. Transport of 1-Dihomo-Linolenoylglycerophosphocholine (20:3, Delta 8, 11, 14), Lysopc A C20:3 (EC 3.6.3.44, 3.6.3.1), encoded by ABCB4 or ATP8B1 or ATP8B2 or ABCA1 or ATP10A. PMID 9070263, 11355874, 25947375. Closed in the default model.
- 1-Dihomo-Linolenoylglycerophosphocholine (20:3, Delta 8, 11, 14), Lysopc A C20:3 [extracellular] → 1-Dihomo-Linolenoylglycerophosphocholine (20:3, Delta 8, 11, 14), Lysopc A C20:3 [cytosol]. Transport of 1-Dihomo-Linolenoylglycerophosphocholine (20:3, Delta 8, 11, 14), Lysopc A C20:3, Vescicular (EC 3.6.3.44, 3.6.3.1), no gene assigned. PMID 10856719. Closed in the default model.
- ATP [cytosol] + H2O [cytosol] + 1-Eicosatetraenoylglycerophosphocholine (Delta 8, 11, 14, 17), Sn1-Lpc (20:4) [cytosol] → ADP [cytosol] + H+ [cytosol] + Pi [cytosol] + 1-Eicosatetraenoylglycerophosphocholine (Delta 8, 11, 14, 17), Sn1-Lpc (20:4) [extracellular]. Transport of 1-Eicosatetraenoylglycerophosphocholine (Delta 8, 11, 14, 17), Sn1-Lpc (20:4) (EC 3.6.3.44, 3.6.3.1), encoded by ABCB4 or ATP8B1 or ATP8B2 or ABCA1 or ATP10A. PMID 9070263, 11355874, 25947375. Closed in the default model.
- 1-Eicosatetraenoylglycerophosphocholine (Delta 8, 11, 14, 17), Sn1-Lpc (20:4) [extracellular] → 1-Eicosatetraenoylglycerophosphocholine (Delta 8, 11, 14, 17), Sn1-Lpc (20:4) [cytosol]. Transport of 1-Eicosatetraenoylglycerophosphocholine (Delta 8, 11, 14, 17), Sn1-Lpc (20:4), Vescicular (EC 3.6.3.44, 3.6.3.1), no gene assigned. PMID 10856719. Closed in the default model.
- ATP [cytosol] + H2O [cytosol] + 1-Eicosapentenoylglycerophosphocholine (Delta 5, 8, 11, 14, 17), Sn1-Lpc (20:5) [cytosol] → ADP [cytosol] + H+ [cytosol] + Pi [cytosol] + 1-Eicosapentenoylglycerophosphocholine (Delta 5, 8, 11, 14, 17), Sn1-Lpc (20:5) [extracellular]. Transport of 1-Eicosapentenoylglycerophosphocholine (Delta 5, 8, 11, 14, 17), Sn1-Lpc (20:5) (EC 3.6.3.44, 3.6.3.1), encoded by ABCB4 or ATP8B1 or ATP8B2 or ABCA1 or ATP10A. PMID 9070263, 11355874, 25947375. Closed in the default model.
- 1-Eicosapentenoylglycerophosphocholine (Delta 5, 8, 11, 14, 17), Sn1-Lpc (20:5) [extracellular] → 1-Eicosapentenoylglycerophosphocholine (Delta 5, 8, 11, 14, 17), Sn1-Lpc (20:5) [cytosol]. Transport of 1-Eicosapentenoylglycerophosphocholine (Delta 5, 8, 11, 14, 17), Sn1-Lpc (20:5), Vescicular (EC 3.6.3.44, 3.6.3.1), no gene assigned. PMID 10856719. Closed in the default model.
- ATP [cytosol] + H2O [cytosol] + 1-Docosatetraenoylglycerophosphocholine (Delta 7, 10, 13, 16), Sn1-Lpc (22:4) [cytosol] → ADP [cytosol] + H+ [cytosol] + Pi [cytosol] + 1-Docosatetraenoylglycerophosphocholine (Delta 7, 10, 13, 16), Sn1-Lpc (22:4) [extracellular]. Transport of 1-Docosatetraenoylglycerophosphocholine (Delta 7, 10, 13, 16), Sn1-Lpc (22:4) (EC 3.6.3.44, 3.6.3.1), encoded by ABCB4 or ATP8B1 or ATP8B2 or ABCA1 or ATP10A. PMID 9070263, 11355874, 25947375. Closed in the default model.
- 1-Docosatetraenoylglycerophosphocholine (Delta 7, 10, 13, 16), Sn1-Lpc (22:4) [extracellular] → 1-Docosatetraenoylglycerophosphocholine (Delta 7, 10, 13, 16), Sn1-Lpc (22:4) [cytosol]. Transport of 1-Docosatetraenoylglycerophosphocholine (Delta 7, 10, 13, 16), Sn1-Lpc (22:4), Vescicular (EC 3.6.3.44, 3.6.3.1), no gene assigned. PMID 10856719. Closed in the default model.
- ATP [cytosol] + H2O [cytosol] + 1-Docosapentenoylglycerophosphocholine (Delta 7, 10, 13, 16, 19), Sn1-Lpc (22:5)-W3 [cytosol] → ADP [cytosol] + H+ [cytosol] + Pi [cytosol] + 1-Docosapentenoylglycerophosphocholine (Delta 7, 10, 13, 16, 19), Sn1-Lpc (22:5)-W3 [extracellular]. Transport of 1-Docosapentenoylglycerophosphocholine (Delta 7, 10, 13, 16, 19), Sn1-Lpc (22:5)-W3 (EC 3.6.3.44, 3.6.3.1), encoded by ABCB4 or ATP8B1 or ATP8B2 or ABCA1 or ATP10A. PMID 9070263, 11355874, 25947375. Closed in the default model.
- 1-Docosapentenoylglycerophosphocholine (Delta 7, 10, 13, 16, 19), Sn1-Lpc (22:5)-W3 [extracellular] → 1-Docosapentenoylglycerophosphocholine (Delta 7, 10, 13, 16, 19), Sn1-Lpc (22:5)-W3 [cytosol]. Transport of 1-Docosapentenoylglycerophosphocholine (Delta 7, 10, 13, 16, 19), Sn1-Lpc (22:5)-W3, Vescicular (EC 3.6.3.44, 3.6.3.1), no gene assigned. PMID 10856719. Closed in the default model.
- ATP [cytosol] + H2O [cytosol] + 1-Docosapentenoylglycerophosphocholine (Delta 4, 7, 10, 13, 16), Sn1-Lpc (22:5)-W6 [cytosol] → ADP [cytosol] + H+ [cytosol] + Pi [cytosol] + 1-Docosapentenoylglycerophosphocholine (Delta 4, 7, 10, 13, 16), Sn1-Lpc (22:5)-W6 [extracellular]. Transport of 1-Docosapentenoylglycerophosphocholine (Delta 4, 7, 10, 13, 16), Sn1-Lpc (22:5)-W6 (EC 3.6.3.44, 3.6.3.1), encoded by ABCB4 or ATP8B1 or ATP8B2 or ABCA1 or ATP10A. PMID 9070263, 11355874, 25947375. Closed in the default model.
- 1-Docosapentenoylglycerophosphocholine (Delta 4, 7, 10, 13, 16), Sn1-Lpc (22:5)-W6 [extracellular] → 1-Docosapentenoylglycerophosphocholine (Delta 4, 7, 10, 13, 16), Sn1-Lpc (22:5)-W6 [cytosol]. Transport of 1-Docosapentenoylglycerophosphocholine (Delta 4, 7, 10, 13, 16), Sn1-Lpc (22:5)-W6, Vescicular (EC 3.6.3.44, 3.6.3.1), no gene assigned. PMID 10856719. Closed in the default model.
- ATP [cytosol] + H2O [cytosol] + 1-Lignocericylglycerophosphocholine (24:0), Lysopc A C24 [cytosol] → ADP [cytosol] + H+ [cytosol] + Pi [cytosol] + 1-Lignocericylglycerophosphocholine (24:0), Lysopc A C24 [extracellular]. Transport of 1-Lignocericylglycerophosphocholine (24:0), Lysopc A C24 (EC 3.6.3.44, 3.6.3.1), encoded by ABCB4 or ATP8B1 or ATP8B2 or ABCA1 or ATP10A. PMID 9070263, 11355874, 25947375. Closed in the default model.
- 1-Lignocericylglycerophosphocholine (24:0), Lysopc A C24 [extracellular] → 1-Lignocericylglycerophosphocholine (24:0), Lysopc A C24 [cytosol]. Transport of 1-Lignocericylglycerophosphocholine (24:0), Lysopc A C24, Vescicular (EC 3.6.3.44, 3.6.3.1), no gene assigned. PMID 10856719. Closed in the default model.
- ATP [cytosol] + H2O [cytosol] + 1-Oleoylglycerophosphocholine (Delta 9) [cytosol] → ADP [cytosol] + H+ [cytosol] + Pi [cytosol] + 1-Oleoylglycerophosphocholine (Delta 9) [extracellular]. Transport of 1-Oleoylglycerophosphocholine (Delta 9) (EC 3.6.3.44, 3.6.3.1), encoded by ABCB4 or ATP8B1 or ATP8B2 or ABCA1 or ATP10A. PMID 9070263, 11355874, 25947375. Closed in the default model.
- 1-Oleoylglycerophosphocholine (Delta 9) [extracellular] → 1-Oleoylglycerophosphocholine (Delta 9) [cytosol]. Transport of 1-Oleoylglycerophosphocholine (Delta 9), Vescicular (EC 3.6.3.44, 3.6.3.1), no gene assigned. PMID 10856719. Closed in the default model.
- ATP [cytosol] + H2O [cytosol] + 1-Palmitoleoylglycerophosphocholine (Delta 9) [cytosol] → ADP [cytosol] + H+ [cytosol] + Pi [cytosol] + 1-Palmitoleoylglycerophosphocholine (Delta 9) [extracellular]. Transport of 1-Palmitoleoylglycerophosphocholine (Delta 9) (EC 3.6.3.44, 3.6.3.1), encoded by ABCB4 or ATP8B1 or ATP8B2 or ABCA1 or ATP10A. PMID 9070263, 11355874, 25947375. Closed in the default model.
- 1-Palmitoleoylglycerophosphocholine (Delta 9) [extracellular] → 1-Palmitoleoylglycerophosphocholine (Delta 9) [cytosol]. Transport of 1-Palmitoleoylglycerophosphocholine (Delta 9), Vescicular (EC 3.6.3.44, 3.6.3.1), no gene assigned. PMID 10856719. Closed in the default model.
- ATP [cytosol] + H2O [cytosol] + 1-Stearoylglycerophosphocholine [cytosol] → ADP [cytosol] + H+ [cytosol] + Pi [cytosol] + 1-Stearoylglycerophosphocholine [extracellular]. Transport of 1-Stearoylglycerophosphocholine (EC 3.6.3.44, 3.6.3.1), encoded by ABCB4 or ATP8B1 or ATP8B2 or ABCA1 or ATP10A. PMID 9070263, 11355874, 25947375. Closed in the default model.
- 1-Stearoylglycerophosphocholine [extracellular] → 1-Stearoylglycerophosphocholine [cytosol]. Transport of 1-Stearoylglycerophosphocholine, Vescicular (EC 3.6.3.44, 3.6.3.1), no gene assigned. PMID 10856719. Closed in the default model.
- ATP [cytosol] + H2O [cytosol] + 1-Didecanoylglycerophosphoethanolamine (C12:0 Pe) [cytosol] → ADP [cytosol] + H+ [cytosol] + Pi [cytosol] + 1-Didecanoylglycerophosphoethanolamine (C12:0 Pe) [extracellular]. Transport of 1-Didecanoylglycerophosphoethanolamine (C12:0 Pe) (EC 3.6.3.1), encoded by ATP11A or ATP11C. PMID 25947375. Closed in the default model.
- 1-Didecanoylglycerophosphoethanolamine (C12:0 Pe) [extracellular] → 1-Didecanoylglycerophosphoethanolamine (C12:0 Pe) [cytosol]. Transport of 1-Didecanoylglycerophosphoethanolamine (C12:0 Pe), Vescicular (EC 3.6.3.44, 3.6.3.1), no gene assigned. PMID 10856719. Closed in the default model.
- ATP [cytosol] + H2O [cytosol] + 1-Tridecanoylglycerophosphoethanolamine (C13:0 Pe) [cytosol] → ADP [cytosol] + H+ [cytosol] + Pi [cytosol] + 1-Tridecanoylglycerophosphoethanolamine (C13:0 Pe) [extracellular]. Transport of 1-Tridecanoylglycerophosphoethanolamine (C13:0 Pe) (EC 3.6.3.1), encoded by ATP11A or ATP11C. PMID 25947375. Closed in the default model.
- 1-Tridecanoylglycerophosphoethanolamine (C13:0 Pe) [extracellular] → 1-Tridecanoylglycerophosphoethanolamine (C13:0 Pe) [cytosol]. Transport of 1-Tridecanoylglycerophosphoethanolamine (C13:0 Pe), Vescicular (EC 3.6.3.44, 3.6.3.1), no gene assigned. PMID 10856719. Closed in the default model.
- ATP [cytosol] + H2O [cytosol] + 1-Myristoylglycerophosphoethanolamine (C14:0 Pe) [cytosol] → ADP [cytosol] + H+ [cytosol] + Pi [cytosol] + 1-Myristoylglycerophosphoethanolamine (C14:0 Pe) [extracellular]. Transport of 1-Myristoylglycerophosphoethanolamine (C14:0 Pe) (EC 3.6.3.1), encoded by ATP11A or ATP11C. PMID 25947375. Closed in the default model.
- 1-Myristoylglycerophosphoethanolamine (C14:0 Pe) [extracellular] → 1-Myristoylglycerophosphoethanolamine (C14:0 Pe) [cytosol]. Transport of 1-Myristoylglycerophosphoethanolamine (C14:0 Pe), Vescicular (EC 3.6.3.44, 3.6.3.1), no gene assigned. PMID 10856719. Closed in the default model.
- ATP [cytosol] + H2O [cytosol] + 1-Pentadecanoylglycerophosphoethanolamine (C15:0 Pe) [cytosol] → ADP [cytosol] + H+ [cytosol] + Pi [cytosol] + 1-Pentadecanoylglycerophosphoethanolamine (C15:0 Pe) [extracellular]. Transport of 1-Pentadecanoylglycerophosphoethanolamine (C15:0 Pe) (EC 3.6.3.1), encoded by ATP11A or ATP11C. PMID 25947375. Closed in the default model.
- 1-Pentadecanoylglycerophosphoethanolamine (C15:0 Pe) [extracellular] → 1-Pentadecanoylglycerophosphoethanolamine (C15:0 Pe) [cytosol]. Transport of 1-Pentadecanoylglycerophosphoethanolamine (C15:0 Pe), Vescicular (EC 3.6.3.44, 3.6.3.1), no gene assigned. PMID 10856719. Closed in the default model.
- ATP [cytosol] + H2O [cytosol] + 1-Hexadecenoylglycerophosphoethanolamine (C16:1 Pe, Delta 9) [cytosol] → ADP [cytosol] + H+ [cytosol] + Pi [cytosol] + 1-Hexadecenoylglycerophosphoethanolamine (C16:1 Pe, Delta 9) [extracellular]. Transport of 1-Hexadecenoylglycerophosphoethanolamine (C16:1 Pe, Delta 9) (EC 3.6.3.1), encoded by ATP11A or ATP11C. PMID 25947375. Closed in the default model.
- 1-Hexadecenoylglycerophosphoethanolamine (C16:1 Pe, Delta 9) [extracellular] → 1-Hexadecenoylglycerophosphoethanolamine (C16:1 Pe, Delta 9) [cytosol]. Transport of 1-Hexadecenoylglycerophosphoethanolamine (C16:1 Pe, Delta 9), Vescicular (EC 3.6.3.44, 3.6.3.1), no gene assigned. PMID 10856719. Closed in the default model.
- ATP [cytosol] + H2O [cytosol] + 1-Heptadecanoylglycerophosphoethanolamine (C17:0 Pe) [cytosol] → ADP [cytosol] + H+ [cytosol] + Pi [cytosol] + 1-Heptadecanoylglycerophosphoethanolamine (C17:0 Pe) [extracellular]. Transport of 1-Heptadecanoylglycerophosphoethanolamine (C17:0 Pe) (EC 3.6.3.1), encoded by ATP11A or ATP11C. PMID 25947375. Closed in the default model.
- 1-Heptadecanoylglycerophosphoethanolamine (C17:0 Pe) [extracellular] → 1-Heptadecanoylglycerophosphoethanolamine (C17:0 Pe) [cytosol]. Transport of 1-Heptadecanoylglycerophosphoethanolamine (C17:0 Pe), Vescicular (EC 3.6.3.44, 3.6.3.1), no gene assigned. PMID 10856719. Closed in the default model.
- ATP [cytosol] + H2O [cytosol] + 1-Eicosatrienoylglycerophosphoethanolamine (Delta 11, 14, 17), Lpe (20:3) [cytosol] → ADP [cytosol] + H+ [cytosol] + Pi [cytosol] + 1-Eicosatrienoylglycerophosphoethanolamine (Delta 11, 14, 17), Lpe (20:3) [extracellular]. 1-Eicosatrienoylglycerophosphoethanolamine (Delta 11, 14, 17), Lpe (20:3) (EC 3.6.3.1), encoded by ATP11A or ATP11C. PMID 25947375. Closed in the default model.
- 1-Eicosatrienoylglycerophosphoethanolamine (Delta 11, 14, 17), Lpe (20:3) [extracellular] → 1-Eicosatrienoylglycerophosphoethanolamine (Delta 11, 14, 17), Lpe (20:3) [cytosol]. 1-Eicosatrienoylglycerophosphoethanolamine (Delta 11, 14, 17), Lpe (20:3), Vescicular (EC 3.6.3.44, 3.6.3.1), no gene assigned. PMID 10856719. Closed in the default model.
- ATP [cytosol] + H2O [cytosol] + 1-Docosahexenoylglyceroethanolamine (Delta 4, 7, 10, 13, 16, 19), Lpe (22:6) [cytosol] → ADP [cytosol] + H+ [cytosol] + Pi [cytosol] + 1-Docosahexenoylglyceroethanolamine (Delta 4, 7, 10, 13, 16, 19), Lpe (22:6) [extracellular]. Transport of 1-Docosahexenoylglyceroethanolamine (Delta 4, 7, 10, 13, 16, 19), Lpe (22:6) (EC 3.6.3.1), encoded by ATP11A or ATP11C. PMID 25947375. Closed in the default model.
- 1-Docosahexenoylglyceroethanolamine (Delta 4, 7, 10, 13, 16, 19), Lpe (22:6) [extracellular] → 1-Docosahexenoylglyceroethanolamine (Delta 4, 7, 10, 13, 16, 19), Lpe (22:6) [cytosol]. Transport of 1-Docosahexenoylglyceroethanolamine (Delta 4, 7, 10, 13, 16, 19), Lpe (22:6), Vescicular (EC 3.6.3.44, 3.6.3.1), no gene assigned. PMID 10856719. Closed in the default model.
- ATP [cytosol] + H2O [cytosol] + 2-Linoleoylglycerophosphoethanolamine [cytosol] → ADP [cytosol] + H+ [cytosol] + Pi [cytosol] + 2-Linoleoylglycerophosphoethanolamine [extracellular]. Transport of 2-Linoleoylglycerophosphoethanolamine (EC 3.6.3.1), encoded by ATP11A or ATP11C. PMID 25947375. Closed in the default model.
- 2-Linoleoylglycerophosphoethanolamine [extracellular] → 2-Linoleoylglycerophosphoethanolamine [cytosol]. Transport of 2-Linoleoylglycerophosphoethanolamine, Vescicular (EC 3.6.3.44, 3.6.3.1), no gene assigned. PMID 10856719. Closed in the default model.
- ATP [cytosol] + H2O [cytosol] + 1-Arachidonoyl-Sn-Glycero-3-Phosphoethanolamine [cytosol] → ADP [cytosol] + H+ [cytosol] + Pi [cytosol] + 1-Arachidonoyl-Sn-Glycero-3-Phosphoethanolamine [extracellular]. Transport of 1-Arachidonoyl-Sn-Glycero-3-Phosphoethanolamine (EC 3.6.3.1), encoded by ATP11A or ATP11C. PMID 25947375. Closed in the default model.
- 1-Arachidonoyl-Sn-Glycero-3-Phosphoethanolamine [extracellular] → 1-Arachidonoyl-Sn-Glycero-3-Phosphoethanolamine [cytosol]. Transport of 1-Arachidonoyl-Sn-Glycero-3-Phosphoethanolamine, Vescicular (EC 3.6.3.44, 3.6.3.1), no gene assigned. PMID 10856719. Closed in the default model.
- ATP [cytosol] + H2O [cytosol] + 1-Dihomo-Linolenoylglycerophosphoethanolamine (20:3, Delta 8, 11, 14) [cytosol] → ADP [cytosol] + H+ [cytosol] + Pi [cytosol] + 1-Dihomo-Linolenoylglycerophosphoethanolamine (20:3, Delta 8, 11, 14) [extracellular]. Transport of 1-Dihomo-Linolenoylglycerophosphoethanolamine (20:3, Delta 8, 11, 14) (EC 3.6.3.1), encoded by ATP11A or ATP11C. PMID 25947375. Closed in the default model.
- 1-Dihomo-Linolenoylglycerophosphoethanolamine (20:3, Delta 8, 11, 14) [extracellular] → 1-Dihomo-Linolenoylglycerophosphoethanolamine (20:3, Delta 8, 11, 14) [cytosol]. Transport of 1-Dihomo-Linolenoylglycerophosphoethanolamine (20:3, Delta 8, 11, 14), Vescicular (EC 3.6.3.44, 3.6.3.1), no gene assigned. PMID 10856719. Closed in the default model.
- ATP [cytosol] + H2O [cytosol] + 1-Linoleoylglycerophosphoethanolamine (Delta 9,12) [cytosol] → ADP [cytosol] + H+ [cytosol] + Pi [cytosol] + 1-Linoleoylglycerophosphoethanolamine (Delta 9,12) [extracellular]. Transport of 1-Linoleoylglycerophosphoethanolamine (Delta 9, 12) (EC 3.6.3.1), encoded by ATP11A or ATP11C. PMID 25947375. Closed in the default model.
- 1-Linoleoylglycerophosphoethanolamine (Delta 9,12) [extracellular] → 1-Linoleoylglycerophosphoethanolamine (Delta 9,12) [cytosol]. Transport of 1-Linoleoylglycerophosphoethanolamine (Delta 9, 12), Vescicular (EC 3.6.3.44, 3.6.3.1), no gene assigned. PMID 10856719. Closed in the default model.
- ATP [cytosol] + H2O [cytosol] + 1-Palmitoylglycerophosphoethanolamine [cytosol] → ADP [cytosol] + H+ [cytosol] + Pi [cytosol] + 1-Palmitoylglycerophosphoethanolamine [extracellular]. Transport of 1-Palmitoylglycerophosphoethanolamine (EC 3.6.3.1), encoded by ATP11A or ATP11C. PMID 25947375. Closed in the default model.
- 1-Palmitoylglycerophosphoethanolamine [extracellular] → 1-Palmitoylglycerophosphoethanolamine [cytosol]. Transport of 1-Palmitoylglycerophosphoethanolamine, Vescicular (EC 3.6.3.1), no gene assigned. PMID 10856719. Closed in the default model.
- ATP [cytosol] + H2O [cytosol] + 1-Oleoylglycerophosphoethanolamine (Delta 9) [cytosol] → ADP [cytosol] + H+ [cytosol] + Pi [cytosol] + 1-Oleoylglycerophosphoethanolamine (Delta 9) [extracellular]. Transport of 1-Oleoylglycerophosphoethanolamine (Delta 9) (EC 3.6.3.1), encoded by ATP11A or ATP11C. PMID 25947375. Closed in the default model.
- 1-Oleoylglycerophosphoethanolamine (Delta 9) [extracellular] → 1-Oleoylglycerophosphoethanolamine (Delta 9) [cytosol]. Transport of 1-Oleoylglycerophosphoethanolamine (Delta 9), Vescicular (EC 3.6.3.1), no gene assigned. PMID 10856719. Closed in the default model.
- ATP [cytosol] + H2O [cytosol] + 1-Palmitoylglycerophosphocholine [cytosol] → ADP [cytosol] + H+ [cytosol] + Pi [cytosol] + 1-Palmitoylglycerophosphocholine [extracellular]. Transport of 1-Palmitoylglycerophosphocholine (EC 3.6.3.44, 3.6.3.1), encoded by ABCB4 or ATP8B1 or ATP8B2 or ABCA1 or ATP10A. PMID 9070263, 11355874, 25947375. Closed in the default model.
- 1-Palmitoylglycerophosphocholine [extracellular] → 1-Palmitoylglycerophosphocholine [cytosol]. Transport of 1-Palmitoylglycerophosphocholine, Vescicular (EC 3.6.3.44, 3.6.3.1), no gene assigned. PMID 10856719. Closed in the default model.
- ATP [cytosol] + H2O [cytosol] + 1-Stearoylglycerophosphoethanolamine [cytosol] → ADP [cytosol] + H+ [cytosol] + Pi [cytosol] + 1-Stearoylglycerophosphoethanolamine [extracellular]. Transport of 1-Stearoylglycerophosphoethanolamine (EC 3.6.3.1), encoded by ATP11A or ATP11C. PMID 25947375. Closed in the default model.
- 1-Stearoylglycerophosphoethanolamine [extracellular] → 1-Stearoylglycerophosphoethanolamine [cytosol]. Transport of 1-Stearoylglycerophosphoethanolamine, Vescicular (EC 3.6.3.1), no gene assigned. PMID 10856719. Closed in the default model.
- Sm (D18:0/24:1), Sphingomyelin [cytosol] → Sm (D18:0/24:1), Sphingomyelin [extracellular]. Transport of Sphingomyelin (D18:0/24:1), no gene assigned. Closed in the default model.
- Sm (D18:0/24:1), Sphingomyelin [extracellular] → Sm (D18:0/24:1), Sphingomyelin [cytosol]. Transport of Sphingomyelin (D18:0/24:1) Vescicular Transport (EC 3.6.3.1), no gene assigned. PMID 11581500, 10856719. Closed in the default model.
- ATP [cytosol] + H2O [cytosol] + Sm (D18:0/24:1), Sphingomyelin [cytosol] → ADP [cytosol] + H+ [cytosol] + Pi [cytosol] + Sm (D18:0/24:1), Sphingomyelin [extracellular]. Transport of Sphingomyelin (D18:0/24:1), Active Transport (EC 3.6.3.44), encoded by ABCB1 or ABCC1. Closed in the default model.
- Sm (D18:1/14:0), Sphingomyelin [cytosol] → Sm (D18:1/14:0), Sphingomyelin [extracellular]. Transport of Sphingomyelin (D18:1/14:0), no gene assigned. Closed in the default model.
- Sm (D18:1/14:0), Sphingomyelin [extracellular] → Sm (D18:1/14:0), Sphingomyelin [cytosol]. Transport of Sphingomyelin (D18:1/14:0), Vescicular Transport (EC 3.6.3.1), no gene assigned. PMID 11581500, 10856719. Closed in the default model.
- ATP [cytosol] + H2O [cytosol] + Sm (D18:1/14:0), Sphingomyelin [cytosol] → ADP [cytosol] + H+ [cytosol] + Pi [cytosol] + Sm (D18:1/14:0), Sphingomyelin [extracellular]. Transport of Sphingomyelin (D18:1/14:0), Active Transport (EC 3.6.3.44), encoded by ABCB1 or ABCC1. Closed in the default model.
- Sm (D18:1/15:0), Sphingomyelin [cytosol] → Sm (D18:1/15:0), Sphingomyelin [extracellular]. Transport of Sphingomyelin (D18:1/15:0), no gene assigned. Closed in the default model.
- Sm (D18:1/15:0), Sphingomyelin [extracellular] → Sm (D18:1/15:0), Sphingomyelin [cytosol]. Transport of Sphingomyelin (D18:1/15:0), Vescicular Transport (EC 3.6.3.1), no gene assigned. PMID 11581500, 10856719. Closed in the default model.
- ATP [cytosol] + H2O [cytosol] + Sm (D18:1/15:0), Sphingomyelin [cytosol] → ADP [cytosol] + H+ [cytosol] + Pi [cytosol] + Sm (D18:1/15:0), Sphingomyelin [extracellular]. Transport of Sphingomyelin (D18:1/15:0), Active Transport (EC 3.6.3.44), encoded by ABCB1 or ABCC1. Closed in the default model.
- Sm (D18:1/16:0), Sphingomyelin [cytosol] → Sm (D18:1/16:0), Sphingomyelin [extracellular]. Transport of Sphingomyelin (D18:1/16:0), no gene assigned. Closed in the default model.
- Sm (D18:1/16:0), Sphingomyelin [extracellular] → Sm (D18:1/16:0), Sphingomyelin [cytosol]. Transport of Sphingomyelin (D18:1/16:0), Vescicular Transport (EC 3.6.3.1), no gene assigned. PMID 11581500, 10856719. Closed in the default model.
- ATP [cytosol] + H2O [cytosol] + Sm (D18:1/16:0), Sphingomyelin [cytosol] → ADP [cytosol] + H+ [cytosol] + Pi [cytosol] + Sm (D18:1/16:0), Sphingomyelin [extracellular]. Transport of Sphingomyelin (D18:1/16:0), Active Transport (EC 3.6.3.44), encoded by ABCB1 or ABCC1. Closed in the default model.
- Sm (D18:1/16:1), Sphingomyelin [cytosol] → Sm (D18:1/16:1), Sphingomyelin [extracellular]. Transport of Sphingomyelin (D18:1/16:1), no gene assigned. Closed in the default model.
- Sm (D18:1/16:1), Sphingomyelin [extracellular] → Sm (D18:1/16:1), Sphingomyelin [cytosol]. Transport of Sphingomyelin (D18:1/16:1), Vescicular Transport (EC 3.6.3.1), no gene assigned. PMID 11581500, 10856719. Closed in the default model.
- ATP [cytosol] + H2O [cytosol] + Sm (D18:1/16:1), Sphingomyelin [cytosol] → ADP [cytosol] + H+ [cytosol] + Pi [cytosol] + Sm (D18:1/16:1), Sphingomyelin [extracellular]. Transport of Sphingomyelin (D18:1/16:1), Active Transport (EC 3.6.3.44), encoded by ABCB1 or ABCC1. Closed in the default model.
- Sm (D18:1/17:0), Sphingomyelin [cytosol] → Sm (D18:1/17:0), Sphingomyelin [extracellular]. Transport of Sphingomyelin (D18:1/17:0) (EC 2.3.1.13), no gene assigned. Closed in the default model.
- Sm (D18:1/17:0), Sphingomyelin [extracellular] → Sm (D18:1/17:0), Sphingomyelin [cytosol]. Transport of Sphingomyelin (D18:1/17:0), Vescicular (EC 3.6.3.1), no gene assigned. PMID 11581500, 10856719. Closed in the default model.
- ATP [cytosol] + H2O [cytosol] + Sm (D18:1/17:0), Sphingomyelin [cytosol] → ADP [cytosol] + H+ [cytosol] + Pi [cytosol] + Sm (D18:1/17:0), Sphingomyelin [extracellular]. Transport of Sphingomyelin (D18:1/17:0), Active (EC 3.6.3.44), encoded by ABCB1 or ABCC1. Closed in the default model.